# Nitrogen cycle - Rahnella bonaserana
KEGG pathway rbon01310
Organism: Rahnella bonaserana (Prokaryotes > Bacteria > Enterobacteria > Rahnella)
Projected from a reference pathway through KEGG orthologs, so not all of it need apply to this organism.
Class: Pathway map

[Reactions]
* Nitrite => Ammonia. Ammonia + 3 NAD+ + 2 H2O <=> Nitrite + 3 NADH + 3 H+ (R00787, EC 1.7.1.15). Catalysed by nitrite reductase (NADH) large subunit: nirB (QNM34_01285); nitrite reductase (NADH) small subunit: nirD (QNM34_01280).
